One subsystem of Path2Models BMID000000140959, a genome-scale metabolic model of Francisella philomiragia subsp. philomiragia (strain ATCC 25017): 2 reactions and 1 gene.
The model assigns no subsystems; reactions are grouped by the KEGG pathway of their KEGG reaction, so a group may be only a fragment of its pathway. Arrows are two-way because the pipeline did not curate directions.

1. retinol:NAD+ oxidoreductase, EC 1.1.1.1, 1.1.1.105
   H(+) + NADH(2-) + retinal ⇌ all-trans-retinol + NAD(+)  (intracellular)
   Genes: Fphi_0427
   KEGG R02124

2. retinol: NADP+ oxidoreductase, EC 1.1.1.-, 1.1.1.105, 1.1.1.300
   H(+) + retinal + NADPH ⇌ all-trans-retinol + NADP(+)  (intracellular)
   Genes: Fphi_0427
   KEGG R08379

Subsystem: Retinol metabolism